AGORA 1.03 Weissella paramesenteroides ATCC 33313: Pyrimidine synthesis
Organism: Weissella paramesenteroides ATCC 33313
25 reactions and 15 genes.

- 2 ATP + L-glutamine + Water + Bicarbonate -> 2 ADP + Carbamoyl phosphate + L-glutamate(1-) + 2 proton + hydrogenphosphate in the cytosol. Carbamoyl-Phosphate Synthase (Glutamine-Hydrolysing) (EC 6.3.5.5), encoded by (585506.3.peg.363 and 585506.3.peg.364) or (585506.3.peg.775 and 585506.3.peg.776).
- L-aspartate(1-) + Carbamoyl phosphate -> N-Carbamoyl-L-aspartate + proton + hydrogenphosphate in the cytosol. aspartate carbamoyltransferase (EC 2.1.3.2), encoded by 585506.3.peg.778.
- (S)-dihydroorotate + Water <-> N-Carbamoyl-L-aspartate + proton in the cytosol. Dihydroorotase (EC 3.5.2.3), encoded by 585506.3.peg.777.
- ATP + L-glutamine + Water + UTP -> ADP + CTP + L-glutamate(1-) + 2 proton + hydrogenphosphate in the cytosol. CTP Synthase (Glutamine) (EC 6.3.4.2), encoded by 585506.3.peg.1457.
- (S)-dihydroorotate + Ubiquinone-8 -> Orotate + Ubiquinol-8 in the cytosol. dihydoorotic acid dehydrogenase (quinone8), encoded by 585506.3.peg.774.
- Orotate + 5-Phospho-alpha-D-ribose 1-diphosphate -> Orotidine 5-phosphate + Diphosphate in the cytosol. Orotidine-5-phosphate pyrophosphate phosphoribosyltransferase, encoded by 585506.3.peg.772.
- proton + Orotidine 5-phosphate -> carbon dioxide + UMP in the cytosol. Orotidine-5-Phosphate Decarboxylase (EC 4.1.1.23), encoded by 585506.3.peg.773.
- (S)-dihydroorotate + Menaquinone 8 -> Menaquinol 8 + Orotate in the cytosol. dihydroorotic acid (menaquinone-8), encoded by 585506.3.peg.774.
- (S)-dihydroorotate + Fumarate -> Orotate + Succinate in the cytosol. Fumarate dependent DHORD (EC 1.3.98.1), no gene assigned.
- (S)-dihydroorotate + O2 -> Hydrogen peroxide + Orotate in the cytosol. (S)-Dihydroorotateoxygen oxidoreductase (EC 1.3.99.11), encoded by 585506.3.peg.774.
- ATP + Uridine -> ADP + proton + UMP in the cytosol. Uridine Kinase (ATP:Uridine) (EC 2.7.1.213, 2.7.1.48), encoded by 585506.3.peg.465.
- Cytidine + dCTP -> CMP + dCDP + proton in the cytosol. cytidine kinase (dCTP:Cytidine), encoded by 585506.3.peg.465.
- Cytidine + dUTP -> CMP + dUDP + proton in the cytosol. cytidine kinase (dUTP:Cytidine), encoded by 585506.3.peg.465.
- Cytidine + dATP -> CMP + dADP + proton in the cytosol. cytidine kinase (dATP:Cytidine), encoded by 585506.3.peg.465.
- Cytidine + dGTP -> CMP + dGDP + proton in the cytosol. cytidine kinase (dGTP:Cytidine), encoded by 585506.3.peg.465.
- Cytidine + dTTP -> CMP + dTDP + proton in the cytosol. cytidine kinase (dTTP:Cytidine), encoded by 585506.3.peg.465.
- GTP + Uridine -> GDP + proton + UMP in the cytosol. uridine kinase (GTP:Uridine) (EC 2.7.1.48), encoded by 585506.3.peg.465.
- ITP(3-) + Uridine -> proton + IDP(3-) + UMP in the cytosol. Urik3 (EC 2.7.1.48), encoded by 585506.3.peg.465.
- Uridine + UTP -> proton + UDP + UMP in the cytosol. uridine kinase (UTP:Uridine), encoded by 585506.3.peg.465.
- dCTP + Uridine -> dCDP + proton + UMP in the cytosol. uridine kinase (dCTP:Uridine), encoded by 585506.3.peg.465.
- dUTP + Uridine -> dUDP + proton + UMP in the cytosol. uridine kinase (dUTP:Uridine), encoded by 585506.3.peg.465.
- dATP + Uridine -> dADP + proton + UMP in the cytosol. uridine kinase (dATP:Uridine), encoded by 585506.3.peg.465.
- dGTP + Uridine -> dGDP + proton + UMP in the cytosol. uridine kinase (dGTP:Uridine), encoded by 585506.3.peg.465.
- dTTP + Uridine -> dTDP + proton + UMP in the cytosol. uridine kinase (dTTP:Uridine), encoded by 585506.3.peg.465.
- alpha-D-Ribose 5-phosphate + uracil <-> Water + Pseudouridine 5-phosphate in the cytosol. yUMP synthetase, encoded by (585506.3.peg.16 and 585506.3.peg.752) or (585506.3.peg.165 and 585506.3.peg.366).